# Cardiolipin Biosynthesis CL(15:0/20:0/i-22:0/23:0) (SMP0222199, PW223892)

Organism: Homo sapiens
Category: Metabolite Pathway / Metabolic

## Reactions among these elements
1. Dihydroxyacetone phosphate + NADH => Glycerol 3-phosphate + NAD; enzyme: Glycerol-3-phosphate dehydrogenase [NAD(+)], cytoplasmic (GPD1)
2. CDP-DG(15:0/15:0) + Glycerol 3-phosphate => PGP(15:0/15:0) + Cytidine monophosphate; enzyme: CDP-diacylglycerol--glycerol-3-phosphate 3-phosphatidyltransferase, mitochondrial

## Proteins
Glycerol-3-phosphate dehydrogenase [NAD(+)], cytoplasmic (GPD1, P21695); 1-Acyl-sn-glycerol-3-phosphate acyltransferase epsilon (AGPAT5, Q9NUQ2); Phosphatidate cytidylyltransferase 2 (CDS2, O95674); CDP-diacylglycerol--glycerol-3-phosphate 3-phosphatidyltransferase, mitochondrial (PGS1, Q32NB8); Phosphatidylglycerophosphatase and protein-tyrosine phosphatase 1 (PTPMT1, Q8WUK0); Cardiolipin synthase (CRLS1, Q9UJA2); Glycerol-3-phosphate acyltransferase

## Genes in the diagram
GPAM

## Metabolites
CDP-DG(15:0/15:0); Coenzyme A; Cytidine monophosphate; Cytidine triphosphate; Dihydroxyacetone phosphate; Glycerol 3-phosphate; Hydrogen Ion; LysoPA(15:0/0:0); NAD; NADH; Oleoyl-CoA; PA(15:0/15:0); PG(16:0/16:0); PGP(15:0/15:0); Phosphate; Pyrophosphate; Tetradecanoyl-CoA ; Water

## Description
Cardiolipin (CL) is an important component of the inner mitochondrial membrane where it constitutes about 20% of the total lipid composition. It is essential for the optimal function of numerous enzymes that are involved in mitochondrial energy metabolism (Wikipedia). Cardiolipin biosynthesis occurs mainly in the mitochondria, but there also exists an alternative synthesis route for CDP-diacylglycerol that takes place in the endoplasmic reticulum. This second route may supplement this pathway. All membrane-localized enzymes are coloured dark green in the image. First, dihydroxyacetone phosphate (or glycerone phosphate) from glycolysis is used by the cytosolic enzyme glycerol-3-phosphate dehydrogenase [NAD(+)] to synthesize sn-glycerol 3-phosphate. Second, the mitochondrial outer membrane enzyme glycerol-3-phosphate acyltransferase esterifies an acyl-group to the sn-1 position of sn-glycerol 3-phosphate to form 1-acyl-sn-glycerol 3-phosphate (lysophosphatidic acid or LPA). Third, the enzyme 1-acyl-sn-glycerol-3-phosphate acyltransferase converts LPA into phosphatidic acid (PA or 1,2-diacyl-sn-glycerol 3-phosphate) by esterifying an acyl-group to the sn-2 position of the glycerol backbone. PA is then transferred to the inner mitochondrial membrane to continue cardiolipin synthesis. Fourth, magnesium-dependent phosphatidate cytidylyltransferase catalyzes the conversion of PA into CDP-diacylglycerol. Fifth, CDP-diacylglycerol--glycerol-3-phosphate 3-phosphatidyltransferase synthesizes phosphatidylglycerophosphate (PGP). Sixth, phosphatidylglycerophosphatase and protein-tyrosine phosphatase dephosphorylates PGP to form phosphatidylglycerol (PG). Last, cardiolipin synthase catalyzes the synthesis of cardiolipin by transferring a phosphatidyl group from a second CDP-diacylglycerol to PG. It requires a divalent metal cation cofactor.

## References
PMID 16678169, PMID 21173190, PMID 22409430, PMID 16460752, PMID 24549054, PMID 7772607, PMID 14702039, PMID 17974005